iNRG857_1313 (pascalaldo/bigg_models_data), a genome-scale metabolic model of an organism or community that the file does not name: subsystems with one or two reactions

Transport Outer Membrane
1. Salmochelin S4 Fe III transport via ton system extracellular (SALCHS4FEtonex)
   H+ [periplasm] + Salmochelin-S4-Fe-III [extracellular space] => H+ [cytosol] + Salmochelin-S4-Fe-III [periplasm]
   Genes: NRG857_10945 and NRG857_06430 and NRG857_14905 and NRG857_14910

Histidine metabolism
1. urocanate hydratase (UROCANH)
   H2O + Urocanate => 4-Imidazolone-5-propanoate  (cytosol) Closed in the default model.

1 2 Propanediol Catabolism
1. CoA dependent Propanal dehydrogenase (MMSAD2), EC 1.2.1.87
   NAD+ + Propanal + CoA <=> Propanoyl-CoA + NADH + H+  (cytosol)
   Genes: NRG857_10215
2. alcohol dehydrogenase Propanal (ALCD3ir), EC 1.1.1.1, 1.1.1.2, 1.1.1.202
   NADH + Propanal + H+ <=> 1-Propanol + NAD+  (cytosol)
   Genes: NRG857_10220

Translation
1. Pseudouridylate synthase (PSUDS)
   Uracil + 2 H+ + alpha-D-Ribose 5-phosphate => H2O + Pseudouridine 5-phosphate  (cytosol)
   Genes: NRG857_12895

Tranpsort, Inner Membrane
1. L-galactonate transport via proton symport (periplasm) (GALCTNLt2pp)
   H+ [periplasm] + L-Galactonate [periplasm] => H+ [cytosol] + L-Galactonate [cytosol]
   Genes: NRG857_19795

Tryptophan metabolism
1. tryptophan transaminase (TRPTA), EC 2.6.1.27
   L-Tryptophan + 2-Oxoglutarate <=> L-Glutamate + Indolepyruvate  (cytosol)
   Genes: NRG857_20250

Benzoate degradation
1. 3-oxoadipyl-CoA thiolase (3OXCOAT), EC 2.3.1.16, 2.3.1.174
   CoA + 3-Oxoadipyl-CoA => Succinyl-CoA + Acetyl-CoA  (cytosol)
   Genes: NRG857_14050

Glycerolipid Metabolism
1. Glycerol dehydratase (GLYCDH), EC 4.2.1.30
   Glycerol => H2O + 3-Hydroxypropanal  (cytosol)
   Genes: NRG857_10165 and NRG857_10160 and NRG857_10170

siderophore biosynthesis
1. salicylate synthase (SALSYN), EC 4.2.99.21
   Isochorismate => Pyruvate + salicylate  (cytosol)
   Genes: NRG857_09865

iron metabolism
1. iron transporter (FEex)
   Iron [extracellular space] <=> Iron [periplasm]
   Genes: NRG857_09880 or NRG857_09875
2. iron transporter (FEpp)
   Iron [periplasm] <=> Iron [cytosol]
   Genes: NRG857_09880 or NRG857_09875

purine metabolism
1. adenylate kinase (DAMPK)
   dAMP + ATP <=> ADP + dADP  (cytosol)
   Genes: NRG857_02245

penicillin breakdown
1. Penicillin transport via outer membrane porin (PENGt1)
   Penicillin G [extracellular space] <=> Penicillin G [periplasm]
   Genes: NRG857_01310 or NRG857_04245 or NRG857_06915 or NRG857_11240
2. 6 aminopenicillanic acid transport via outer membrane porin (6APAt1)
   6 Aminopenicillanic acid [extracellular space] <=> 6 Aminopenicillanic acid [periplasm]
   Genes: NRG857_01310 or NRG857_04245 or NRG857_06915 or NRG857_11240

Lipopolysaccharide Biosynthesis Recycling
1. phosphoethanolamine lipid IVa transport via vector periplasm to extracellular (ENLIPIDAt1ex)
   periplasmic lipid A binding protein + 1' Phosphoethanolamin lipidIVa => 1' Phosphoethanolamin lipidIVa  (periplasm)
   Genes: (NRG857_15875 and NRG857_21670 and NRG857_21675) or (NRG857_15875 and NRG857_21670 and NRG857_21675 and NRG857_15865)
2. phosphoethanolamine lipid IVa transport via vector periplasm to extracellular (ENLIPIDAt2ex)
   1' Phosphoethanolamin lipidIVa [periplasm] => periplasmic lipid A binding protein [periplasm] + 1' Phosphoethanolamin lipidIVa [extracellular space]
   Genes: NRG857_00290 and NRG857_02920

Aromatic Acid Breakdown
1. Phenylacetic acid transport via outer membrane porin (PACt1)
   Phenylacetic acid [extracellular space] <=> Phenylacetic acid [periplasm]
   Genes: NRG857_01310 or NRG857_04245 or NRG857_06915 or NRG857_11240